SRR9220358.asm1 (Gibbons-Lab/2021_microbiome_course_data), a genome-scale metabolic model of an organism or community that the file does not name: subsystems with one or two reactions
The model file names no subsystems; reactions are grouped by the subsystem or pathway that their identifiers have in BiGG, VMH, KEGG or MetaCyc, so a group may be only a fragment of its pathway.

Alternate Carbon
1. 1,3-propanediol dehydrogenase
   H+ + L-Lactaldehyde + NADPH <-> 1,3-Propanediol + NADP+  (cytosol)
   Genes: k141_94_9

Pantothenate and CoA biosynthesis
1. 2-dehydropantoate formaldehyde-lyase (3-methyl-2-oxobutanoate-forming), EC 2.1.2.11, 4.1.2.12
   2-Dehydropantoate <-> 3-Methyl-2-oxobutanoate + Formaldehyde  (cytosol)
   Genes: k141_119_24
2. Pantoate---beta-alanine ligase, EC 6.3.2.1
   Beta-Alanine + ATP + (R)-Pantoate -> AMP + H+ + (R)-Pantothenate + Diphosphate  (cytosol)
   Genes: k141_119_23

Ubiquinone and other terpenoid-quinone biosynthesis
1. 2 succinyl 6 hydroxy 2 4 cyclohexadiene 1 carboxylate synthase, EC 2.2.1.9, 2.5.1.64, 4.1.1.71, 4.1.3.-, 4.2.99.20
   2-Oxoglutarate + H+ + Isochorismate <-> 2-Succinyl-6-hydroxy-2,4-cyclohexadiene-1-carboxylate + CO2 + Pyruvate  (cytosol)
   Genes: k141_53_33
2. R05611
   All-trans-Heptaprenyl diphosphate + Isopentenyl diphosphate -> All-trans-Octaprenyl diphosphate + Diphosphate  (cytosol)
   Genes: k141_94_185

Alanine, aspartate and glutamate metabolism
1. 3-Aminopropanoate 2-oxoglutarate aminotransferase
   2-Oxoglutarate + Beta-Alanine <-> L-Glutamate + Malonate semialdehyde  (cytosol)
   Genes: k141_68_312

Benzoate degradation
1. 3-oxoadipyl-CoA thiolase, EC 2.3.1.16, 2.3.1.174
   CoA + 3-Oxoadipyl-CoA -> Acetyl-CoA + Succinyl-CoA  (cytosol)
   Genes: k141_122_94 or k141_68_105

Urea cycle and metabolism of amino groups
1. 4-Aminobutyraldehyde:NAD+ oxidoreductase, EC 1.2.1.3
   4-Aminobutanal + H2O + NADP+ <-> 4-Aminobutanoate + 2 H+ + NADPH  (cytosol)
   Genes: k141_28_49 or k141_76_58 or k141_79_247

Cofactor and Prosthetic Group Biosynthesis, Thiamine Metabolism
1. 4 hydroxy benzyl alcohol dehydrogenase
   4-Hydroxy-benzyl alcohol + NAD+ <-> 4-Hydroxybenzaldehyde + H+ + NADH  (cytosol)

penicillin breakdown
1. 6 aminopenicillanic acid transport via outer membrane porin
   6 Aminopenicillanic acid [extracellular space] <-> 6 Aminopenicillanic acid [periplasm]
   Genes: k141_64_18 or k141_69_224 or k141_76_672 or k141_76_73
2. Penicillin transport via outer membrane porin
   Penicillin G C16H18N2O4S [extracellular space] <-> Penicillin G C16H18N2O4S [periplasm]
   Genes: k141_64_18 or k141_69_224 or k141_76_672 or k141_76_73

PHB byosynthesis
1. Acetoacetyl CoA reductase, EC 1.1.1.36
   Acetoacetyl-CoA + H+ + NADPH <-> (R)-3-Hydroxybutyryl-CoA + NADP+  (cytosol)
   Genes: k141_117_4

Aminosugars metabolism
1. Phosphoacetylglucosamine mutase, EC 5.4.2.3
   N-Acetyl-D-glucosamine 6-phosphate <-> N-Acetyl-D-glucosamine 1-phosphate  (cytosol)
   Genes: k141_94_174

Glycolysis/Gluconeogensis/Butanoate metabolism
1. Acetolactate synthase (step 1)
   H+ + Pyruvate + Thiamine diphosphate -> 2-(alpha-Hydroxyethyl)thiamine diphosphate + CO2  (cytosol)

Amino acid metabolism: Valine, Leucine and Isoleucine biosynthesis
1. Acetolactate synthase (step 2)
   2-(alpha-Hydroxyethyl)thiamine diphosphate + Pyruvate -> (S)-2-Acetolactate + Thiamine diphosphate  (cytosol)
   Genes: k141_119_3 or k141_62_34 or k141_62_35

Alternate Carbon, Butanediol Metabolism
1. Acetoin dehydrogenase
   R Acetoin + CoA + NAD+ -> Acetaldehyde + Acetyl-CoA + H+ + NADH  (cytosol)
   Genes: k141_119_5 or k141_36_159

Vitamins & Cofactor Biosynthesis
1. MNXR85327, EC 3.5.1.90
   Adenosyl cobinamide + H2O <-> Adenosyl-cobyric acid + 1-Aminopropan-2-ol  (cytosol)

Coenzymes and prosthetic groups
1. 4 amino 5 hydroxymethyl 2 methylpyrimidine synthetase
   5-amino-1-(5-phospho-D-ribosyl)imidazole + H2O -> 4-Amino-5-hydroxymethyl-2-methylpyrimidine + Glycolaldehyde + 0.5 O2 + Phosphate  (cytosol)
   Genes: k141_129_13
2. Biotin synthase, EC 2.8.1.6
   Dethiobiotin + 2 Sulfur -> Biotin + Hydrogen sulfide  (cytosol)
   Genes: k141_76_829

IMP Biosynthesis
1. Phosphoribosylaminoimidazole carboxylase, EC 4.1.1.21
   5-amino-1-(5-phospho-D-ribosyl)imidazole + CO2 <-> 5-amino-1-(5-phospho-D-ribosyl)imidazole-4-carboxylate + H+  (cytosol)
   Genes: k141_36_21 or (k141_36_20 and k141_36_21)

Stickland Reaction
1. Branched-chain-amino-acid transaminase
   (S)-3-Methyl-2-oxopentanoate + L-Glutamate <-> 2-Oxoglutarate + L-Isoleucine  (cytosol)
   Genes: k141_122_6
2. D-alanine transaminase, EC 2.6.1.21
   2-Oxoglutarate + D-Alanine <-> D-Glutamate + Pyruvate  (cytosol)
   Genes: k141_122_6 or k141_68_204

Ubiquinone Biosynthesis
1. S-adenosylmethione:2-demthylmenaquinone methyltransferase (menaquinone 8)
   2-Demethylmenaquinone 8 + S-Adenosyl-L-methionine + H+ -> S-Adenosyl-L-homocysteine + Menaquinol 8  (cytosol)
   Genes: k141_122_84

beta-Alanine metabolism
1. Nalpha-(beta-alanyl)-L-histidine hydrolase IR
   L-Carnosine + H2O -> Beta-Alanine + L-Histidine  (cytosol)
   Genes: k141_69_228
2. B alanine pyruvate aminotransferase, EC 2.6.1.18
   Beta-Alanine + Pyruvate <-> L-Alanine + Malonate semialdehyde  (cytosol)
   Genes: k141_76_830

Cofactor and Prosthetic Group Biosynthesis, Pantothenate and CoA Biosynthesis
1. ATP:pantetheine-4'-phosphate adenylyltransferase, EC 2.7.7.3
   ATP + H+ + Pantetheine 4'-phosphate -> Dephospho-CoA + Diphosphate  (cytosol)
   Genes: k141_28_94

Urea cycle/amino group metabolism
1. Arginase, EC 3.5.3.1
   L-Arginine + H2O -> Ornithine + Urea  (cytosol)
   Genes: k141_68_31

ARG transport
1. Arginine/ornithine antiporter
   L-Arginine [extracellular space] + Ornithine [cytosol] <-> L-Arginine [cytosol] + Ornithine [extracellular space]
   Genes: k141_79_65

Alternate Carbon and Nitrogen source, Ectoine Metabolism
1. DABA aminotransferase
   L-2,4-Diaminobutanoate + 2-Oxoglutarate + H+ <-> L-Aspartate 4-semialdehyde + L-Glutamate  (cytosol)
2. L aspartate semialdehyde dehydrogenase  NADP
   L-Aspartate 4-semialdehyde + H2O + NADP+ -> L-Aspartate + 2 H+ + NADPH  (cytosol)
   Genes: k141_68_313

ROS Detoxification
1. Catalase, EC 1.11.1.21, 1.11.1.6
   2 Hydrogen peroxide -> 2 H2O + O2  (cytosol)
   Genes: k141_52_90 or k141_79_233
2. Superoxide dismutase, EC 1.15.1.1
   2 H+ + 2 Superoxide anion -> Hydrogen peroxide + O2  (cytosol)
   Genes: k141_52_54 or k141_79_116

Glycerolipid Synthesis
1. CDAPPA HP, EC 3.6.1.26
   CDP-Diacylglycerol Hp specific + H2O -> CMP + 2 H+ + Phosphatidic acid Hp specific  (cytosol)
   Genes: k141_52_64
2. DASYN HP, EC 2.7.7.41
   CTP + H+ + Phosphatidic acid Hp specific <-> CDP-Diacylglycerol Hp specific + Diphosphate  (cytosol)
   Genes: k141_119_68

Other function
1. Choline dehydrogenase  FAD dependent, EC 1.1.99.1
   Choline + FAD -> Betaine aldehyde + FADH2  (cytosol)
   Genes: k141_36_149

Carbon metabolism
1. MNXR26399
   Carbon monoxide + 2 Oxidized ferredoxin + H2O <-> CO2 + 2 Reduced ferredoxin + 2 H+  (cytosol)
   Genes: k141_68_100 and k141_68_102

Sulfite metabolism
1. Cyanide sulfurtransferase, EC 2.8.1.1
   Hydrogen cyanide + Thiosulfate -> H+ + Sulfite + Thiocyanate  (cytosol)
   Genes: k141_20_103 or k141_53_255 or k141_68_306 or k141_79_258
2. 3-Mercaptopyruvate:Cyanide Sulfurtransferase
   Mercaptopyruvate + Sulfite -> Pyruvate + Thiosulfate  (cytosol)
   Genes: k141_79_258

Aromatic Compounds Degradation, Phenylacetyl CoA Catabolom
1. Cytochrome c reductase  pqq dependent
   2 Ferricytochrome c C42H52FeN8O6S2 [cytosol] + Reduced pyrroloquinoline-quinone [periplasm] -> 2 Ferrocytochrome c C42H53FeN8O6S2 [cytosol] + Pyrroloquinoline-quinone [periplasm]
2. PhenylethylalcoholPQQ oxidoreductase
   Phenylethyl alcohol + Pyrroloquinoline-quinone + H+ -> Phenylacetaldehyde + Reduced pyrroloquinoline-quinone  (periplasm)
   Genes: k141_119_13

UTP/CTP de novo Synthesis
1. DHORD3, EC 1.3.3.1
   (S)-Dihydroorotate + Menaquinone 6 -> Menaquinol 6 + Orotate  (cytosol)
   Genes: k141_76_606

Alternate Carbon, Ascorbate and Aldarate Metabolism
1. 2 5 diketo D gluconate reductase
   2,5-diketo-D-gluconate + H+ + NADPH -> 2-Dehydro-D-gluconate + NADP+  (cytosol)
   Genes: k141_69_295

Methionine Salvage
1. Enolase-phosphatase E1, EC 3.1.3.77
   2,3-diketo-5-methylthio-1-phosphopentane + H2O -> 1,2-Dihydroxy-5-(methylthio)pent-1-en-3-one + Phosphate  (cytosol)

Methane metabolism
1. Formate dehydrogenase, EC 1.2.1.2
   Formate + NAD+ -> CO2 + NADH  (cytosol)
   Genes: k141_52_42 or k141_68_256 or k141_69_172 or k141_70_50 or k141_79_6 or (k141_52_44 and k141_79_6) or (k141_52_39 and k141_52_40 and k141_52_41 and k141_52_42)

Photosynthesis
1. Ferredoxin---NADP+ reductase, EC 1.18.1.2
   2 Reduced ferredoxin + H+ + NADP+ <-> 2 Oxidized ferredoxin + NADPH  (cytosol)
   Genes: k141_36_157 or (k141_36_157 and k141_76_604)

Cholesterol metabolism
1. Farnesyltranstransferase, EC 2.5.1.29
   Farnesyl diphosphate + Isopentenyl diphosphate -> Geranylgeranyl diphosphate + Diphosphate  (cytosol)
   Genes: k141_119_66 or k141_69_82 or k141_94_185

Putative Transporters
1. D-glucarate transport via proton symport, reversible
   D-Glucarate [extracellular space] + H+ [extracellular space] -> D-Glucarate [cytosol] + H+ [cytosol]
   Genes: k141_68_187
2. 4-aminobutyrate/glutamate antiport
   4-Aminobutanoate [cytosol] + L-Glutamate [extracellular space] <-> 4-Aminobutanoate [extracellular space] + L-Glutamate [cytosol]
   Genes: k141_76_2

Glucan Metabolism
1. Glucan hydrolysis by beta-1,4- and beta-1,3 glucosidase
   Beta-1,3/1,4-glucan (Barley, n=4, Glc beta1->3,4 Glc) + 3 H2O -> 4 D-Glucose  (cytosol)
   Genes: k141_64_100
2. Glucan hydrolysis by beta-1,4- and beta-1,3 glucosidase
   Beta-1,3/1,4-glucan (Barley, n=6, Glc beta1->3,4 Glc) + 5 H2O -> 6 D-Glucose  (cytosol)
   Genes: k141_64_100

Calvin cycle/Pentose phosphate pathway
1. Glyoxalase I; Ni-dependent, EC 4.4.1.5
   (R)-S-Lactoylglutathione <-> Reduced glutathione + Methylglyoxal  (cytosol)
   Genes: k141_79_112

Hydrogen production
1. Bidirectional [NiFe] Hydrogenase, EC 1.12.1.3, 1.12.1.5
   H+ + NADPH <-> Hydrogen + NADP+  (cytosol)
   Genes: k141_53_49 and k141_76_579

Teichoic acid biosynthesis
1. Trans-hexaprenyltranstransferase, EC 2.5.1.-
   All trans Hexaprenyl diphosphate + Isopentenyl diphosphate -> All-trans-Heptaprenyl diphosphate + Diphosphate  (cytosol)
   Genes: k141_94_185

Citrate cycle (TCA cycle)
1. Isocitrate dehydrogenase (NAD), EC 1.1.1.286, 1.1.1.41
   Isocitrate + NAD+ <-> 2-Oxoglutarate + CO2 + NADH  (cytosol)
   Genes: k141_76_434

Fatty acid elongation
1. B-ketoacyl synthetase (palmitate, n-C16:0), EC 2.3.1.41, 2.3.1.85
   Acetyl-CoA + 20 H+ + 7 Malonyl CoA + 14 NADPH -> 7 CO2 + 8 CoA + 6 H2O + Hexadecanoate (n-C16:0) + 14 NADP+  (cytosol)
   Genes: k141_131_11 or (k141_76_475 and k141_76_479) or (k141_76_129 and k141_76_475 and k141_76_477 and k141_76_478) or (k141_119_73 and k141_76_475 and k141_76_477 and k141_76_478 and k141_76_479 and k141_79_80)

L-alpha-aminoadipic acid (L-AAA) biosynthesis
1. R00457
   2-Oxoglutarate + L-Lysine <-> L 2 Aminoadipate 6 semialdehyde + L-Glutamate  (cytosol)

Laminarine Metabolism
1. Laminaribiase
   H2O + Laminaribiose -> 2 D-Glucose  (cytosol)
   Genes: k141_64_100

Membrane Metabolism
1. MCBTS3
   ATP + (R)-3-Hydroxybutanoate + 2 L-Lysine + 2 NADP+ + 3.5 O2 + Octanoyl-CoA (n-C8:0CoA) + Salicylate + L-Serine -> ADP + Carboxymycobactin T (R=8 carbon, final carbon is carboxyl group) + CO2 + CoA + 5 H2O + 2 H+ + 2 NADPH + Phosphate  (cytosol)
   Genes: k141_131_10 and k141_131_11 and k141_131_14 and k141_36_63

Cofactor and Prosthetic Group Biosynthesis, Terpenoid backbone biosynthesis
1. 2-C-methyl-D-erythritol 4-phosphate cytidylyltransferase
   2-C-methyl-D-erythritol 4-phosphate + CTP + H+ -> 4-(cytidine 5'-diphospho)-2-C-methyl-D-erythritol + Diphosphate  (cytosol)
   Genes: k141_68_227

1 2 Propanediol Catabolism
1. Methylmalonate-semialdehyde dehydrogenase (propanol), EC 1.2.1.87
   CoA + NAD+ + Propanal -> H+ + NADH + Propanoyl-CoA  (cytosol)
   Genes: k141_53_195 or k141_69_141

Inositol Metabolism
1. Methylmalonate-semialdehyde dehydrogenase (malonic semialdehyde), EC 1.2.1.18, 1.2.1.27
   CoA + Malonate semialdehyde + NAD+ -> Acetyl-CoA + CO2 + NADH  (cytosol)
   Genes: k141_53_195

Mannitol Metabolism
1. Mannitol dehydrogenase (fructose), EC 1.1.1.11, 1.1.1.67
   D-Mannitol + NAD+ -> D-Fructose + H+ + NADH  (cytosol)
   Genes: k141_79_275
2. Mannitol dehydrogenase, EC 1.1.1.255
   D-Mannitol + NAD+ <-> H+ + D-Mannose + NADH  (cytosol)
   Genes: k141_79_275

Cofactor biosynthesis: Folate biosynthesis
1. 5, 10 methylenetetrahydrofolate reductase NADPH, EC 1.5.1.20
   2 H+ + 5,10-Methylenetetrahydrofolate + NADPH -> 5-Methyltetrahydrofolate + NADP+  (cytosol)
   Genes: k141_70_139

Nitrite metabolism
1. NAR_syn_2
   Reduced ferredoxin + 2 H+ + Nitrate -> Oxidized ferredoxin + H2O + Nitrite  (cytosol)
   Genes: k141_79_47
2. NTRARz
   Nitrate + Reduced thioredoxin -> H2O + Nitrite + Oxidized thioredoxin  (cytosol)
   Genes: k141_36_83

Other
1. Ammomnium proton dissociation
   H+ + Ammonia <-> Ammonium  (cytosol)
   Genes: none (spontaneous)

NO3 transport
1. Nitrate transport, extracellular
   Nitrate [extracellular space] <-> Nitrate [cytosol]
   Genes: k141_53_14

Biomass and maintenance functions
1. Nucleoside-triphosphatase (ATP), EC 3.6.1.15, 3.6.1.3, 3.6.1.5, 3.6.1.8, 3.6.3.1, 3.6.3.10, 3.6.3.11, 3.6.3.12, 3.6.3.14, 3.6.3.15, 3.6.3.16, 3.6.3.17, 3.6.3.18, 3.6.3.19, 3.6.3.2, 3.6.3.20, 3.6.3.21, 3.6.3.22, 3.6.3.23, 3.6.3.24, 3.6.3.25, 3.6.3.26, 3.6.3.27, 3.6.3.28, 3.6.3.29, 3.6.3.3, 3.6.3.30, 3.6.3.31, 3.6.3.32, 3.6.3.33, 3.6.3.34, 3.6.3.35, 3.6.3.36, 3.6.3.37, 3.6.3.38, 3.6.3.39, 3.6.3.4, 3.6.3.40, 3.6.3.41, 3.6.3.42, 3.6.3.43, 3.6.3.44, 3.6.3.46, 3.6.3.47, 3.6.3.48, 3.6.3.49, 3.6.3.5, 3.6.3.50, 3.6.3.51, 3.6.3.52, 3.6.3.53, 3.6.3.54, 3.6.3.6, 3.6.3.7, 3.6.3.8, 3.6.3.9, 3.6.4.1, 3.6.4.10, 3.6.4.11, 3.6.4.12, 3.6.4.13, 3.6.4.2, 3.6.4.3, 3.6.4.4, 3.6.4.5, 3.6.4.6, 3.6.4.7, 3.6.4.8, 3.6.4.9
   ATP + H2O -> ADP + H+ + Phosphate  (cytosol)
   Genes: k141_117_90 or k141_36_123
2. ATP maintenance requirement, EC 3.6.1.15, 3.6.1.3, 3.6.1.5
   ATP + H2O -> ADP + H+ + Phosphate  (cytosol)

Porphyrin and chlorophyll metabolism
1. PC2DHG
   Dihydrosirohydrochlorin + NADP+ -> H+ + NADPH + Sirohydrochlorin  (cytosol)
   Genes: k141_20_153

Gluconeogenesis
1. Pyruvate dehydrogenase (lipoamide), EC 1.2.4.1
   H+ + Lipoamide + Pyruvate -> S-Acetyldihydrolipoamide + CO2  (cytosol)
   Genes: k141_119_3 or (k141_119_3 and k141_36_195) or (k141_119_3 and k141_36_195 and k141_69_185)
2. Pyruvate dehydrogenase (dihydrolipoamide) reversible, EC 2.3.1.12, 2.3.1.168
   S-Acetyldihydrolipoamide + CoA <-> Acetyl-CoA + Dihydrolipoamide  (cytosol)
   Genes: k141_119_4 or k141_36_195 or k141_70_89

Pyruvate metabolism/TCA Reactions
1. Phosphoenolpyruvate carboxylase
   Bicarbonate + Phosphoenolpyruvate -> Oxaloacetate + Phosphate  (cytosol)
   Genes: k141_52_103

Glyoxylate Biosynthesis
1. PHCHGS
   L 1 Pyrroline 3 hydroxy 5 carboxylate + H2O + H+ <-> L 4 Hydroxyglutamate semialdehyde  (cytosol)

Aromatic Compounds Degradation, Homogentisate pathway
1. L Phenylalanine tetrahydrobiopterinoxygen oxidoreductase  Tetrahydromonapterin
   O2 + L-Phenylalanine + Tetrahydromonapterin -> Dihydromonapterin + H2O + L-Tyrosine  (cytosol)

Phosphonate and phosphate metabolism
1. PHNO
   H2O + NAD+ + Phosphonate <-> 3 H+ + NADH + Phosphate  (cytosol)
   Genes: k141_70_28 or k141_70_29

CoA Biosynthesis
1. 4'-Phosphopantothenate:L-cysteine ligase, EC 6.3.2.5
   D-4'-Phosphopantothenate + ATP + L-Cysteine -> N-((R)-4-Phosphopantothenoyl)-L-cysteine + AMP + H+ + Diphosphate  (cytosol)
   Genes: k141_28_99

Translation
1. Pseudouridylate synthase
   Alpha-D-Ribose 5-phosphate + Uracil -> H2O + Pseudouridine 5 phosphate  (cytosol)
   Genes: k141_68_339 or k141_76_484

Vitamin B6 metabolism
1. Pyridoxine oxidase, EC 1.1.3.12, 1.4.3.5
   O2 + Pyridoxine -> Hydrogen peroxide + Pyridoxal  (cytosol)
   Genes: k141_69_173
2. Pyridoxine:NADP+ 4-oxidoreductase, EC 1.1.1.65
   H+ + NADPH + Pyridoxal -> NADP+ + Pyridoxine  (cytosol)
   Genes: k141_69_84 or k141_79_272

Raffinose Metabolism
1. Raffinose hydrolyzing enzyme, EC 3.2.1.26
   H2O + Raffinose -> D-Fructose + Melibiose  (cytosol)
   Genes: k141_68_201

siderophore biosynthesis
1. Salicylate synthase, EC 4.2.99.21
   Isochorismate -> Pyruvate + Salicylate  (cytosol)
   Genes: k141_131_5

superoxide radicals degradation
1. Superoxide dismutase, EC 1.15.1.1
   2 H+ + 2 Superoxide anion -> Hydrogen peroxide + O2  (periplasm)
   Genes: k141_79_107

Glycogen and sucrose metabolism
1. Sucrose phosphate synthase, EC 2.4.1.14
   D-Fructose 6-phosphate + UDPglucose -> H+ + Sucrose 6-phosphate + UDP  (cytosol)
   Genes: k141_64_191

FUM transport
1. Succinate:fumarate antiporter
   Fumarate [extracellular space] + Succinate [cytosol] <-> Fumarate [cytosol] + Succinate [extracellular space]
   Genes: k141_117_114

Sulfur Cysteine and methionine metabolism
1. Ferredoxin-sulfite reductase, EC 1.8.7.1
   6 Reduced ferredoxin + 8 H+ + Sulfite -> 6 Oxidized ferredoxin + 3 H2O + Hydrogen sulfide  (cytosol)
   Genes: k141_68_217

Aminosugar metabolism
1. UDP-N-acetyl-D-glucosamine 2-epimerase (Hydrolysis), EC 3.2.1.183, 5.1.3.14, 5.1.3.7
   H2O + UDP-N-acetyl-D-glucosamine <-> N-Acetyl-D-mannosamine + H+ + UDP  (cytosol)
   Genes: k141_122_19 or k141_64_185
2. UDP-N-acetylglucosamine 4-epimerase, EC 5.1.3.2, 5.1.3.7
   UDP-N-acetyl-D-glucosamine <-> UDP-N-acetyl-D-galactosamine  (cytosol)
   Genes: k141_64_185 or k141_76_845

UREA CYCLE
1. Urease, EC 3.5.1.5
   H2O + 2 H+ + Urea -> CO2 + 2 Ammonium  (cytosol)
   Genes: k141_68_250